Reactions with no subsystem in Segatella bryantii (part 1 of 2)
Subsystem of 77095.0 (lanl/friendlyNets), a genome-scale metabolic model of Segatella bryantii. It holds 247 reactions and 193 genes.

1. FACOAL160(ISO), EC 6.2.1.3
   fa6 + ATP + CoA → AMP + fa6coa + PPi  (cytosol)
   Genes: UKK75512.1 or UKK76153.1 or UKK74794.1 or UKK75511.1

2. [Acyl-carrier-protein] acetyltransferase
   Myristoyl-ACP + CoA ⇌ Myristoyl-CoA + ACP  (cytosol)
   Genes: UKK75545.1

3. stearyl-ACP:[acyl-carrier-protein] transferase, EC 2.3.1.3
   Octodecanoyl-ACP + CoA + H+ ⇌ strcoa + ACP  (cytosol)
   Genes: UKK75545.1 or UKK75588.1

4. acyl-[acyl-carrier-protein] synthetase  (n-C16:1), EC 6.2.1.20
   ATP + ACP + hexadecenoate → Hexadecenoyl-ACP + PPi + AMP + 2 H+  (cytosol)
   Genes: UKK76290.1 or UKK75135.1 or UKK76431.1 or UKK75138.1

5. laurate-[acyl-carrier-protein] ligase, EC 6.2.1.20
   ATP + ddca + ACP → PPi + AMP + H+ + Dodecanoyl-ACP  (cytosol)
   Genes: UKK76290.1 or UKK75135.1 or UKK76431.1 or UKK75138.1

6. glycerol-3-phosphate acyltransferase (C12:0), EC 2.3.1.15
   Glycerol-3-phosphate + Dodecanoyl-ACP → ACP + 1-dodecanoyl-sn-glycerol 3-phosphate  (cytosol)
   Genes: UKK76290.1 or UKK75135.1 or UKK76431.1 or UKK75138.1

7. acyl-[acyl-carrier-protein] synthetase  (n-C14:1), EC 6.2.1.20
   ATP + ACP + tetradecenoate → PPi + AMP + 2 H+ + Tetradecenoyl-ACP  (cytosol)
   Genes: UKK76290.1 or UKK75135.1 or UKK76431.1 or UKK75138.1

8. glycerol-3-phosphate acyltransferase (C14:1), EC 2.3.1.15
   Tetradecenoyl-ACP + 2 H+ + Glycerol-3-phosphate → ACP + 1-tetradec-7-enoyl-sn-glycerol 3-phosphate  (cytosol)
   Genes: UKK76290.1 or UKK75135.1 or UKK76431.1 or UKK75138.1

9. biomass
   0.00280616 Heme + 0.00280616 Mn2+ + 0.0250106 core oligosaccharide lipid A + 0.0311453 Stearoylcardiolipin (B. subtilis) + 0.00280616 Calomide + 0.00280616 Tetrahydrofolate + 0.00280616 Ubiquinone-8 + 0.00280616 Fe2+ + 0.0250106 Peptidoglycan polymer (n subunits) + 0.00280616 Menaquinone 8 + 0.00280616 Riboflavin + 0.00280616 NAD + 0.00280616 Siroheme + 40.1102 ATP + 0.219088 L-Glutamate + 0.0908319 UTP + 0.00280616 FMN + 0.00280616 Spermidine + 0.00280616 CoA + 0.0311453 phosphatidylethanolamine dioctadecanoyl + 0.0311453 Phosphatidylglycerol dioctadecanoyl + 0.00280616 Sulfate + 0.427934 L-Alanine + DNA replication + 0.00280616 Zn2+ + 0.211073 L-Threonine + 0.00280616 10-Formyltetrahydrofolate + 0.00280616 Pyridoxal phosphate + 0.00280616 BIOT + 0.00280616 ACP + 0.246697 L-Arginine + 0.00280616 S-Adenosyl-L-methionine + 0.0157642 TTP + Protein biosynthesis + 0.135407 GTP + 0.375389 L-Leucine + 0.00280616 GSH + 0.00280616 Co2+ + 0.00280616 Cu2+ + 0.200831 L-Aspartate + 0.184355 L-Proline + 0.0841036 CTP + 0.00280616 2-Demethylmenaquinone 8 + 0.241799 L-Isoleucine + 0.219088 L-Glutamine + 0.00280616 NADP + 0.00280616 5-Methyltetrahydrofolate + 0.00280616 Ca2+ + 0.50987 Glycine + 0.154519 L-Phenylalanine + RNA transcription + 0.00280616 Putrescine + 0.0162769 dCTP + 0.200831 L-Asparagine + 0.127801 L-Methionine + 0.00280616 UDP-N-acetylglucosamine + 0.0157642 dATP + 0.00280616 Cl- + 0.352233 L-Valine + 0.0250106 Bactoprenyl diphosphate + 0.120677 L-Tyrosine + 0.0472019 L-Tryptophan + 0.0162769 dGTP + 0.00280616 fe3 + 0.0761465 L-Cysteine + 0.00280616 TPP + 0.0792636 L-Histidine + 35.5403 H2O + 0.00280616 FAD + 0.179456 L-Serine + 0.00280616 K+ + 0.285438 L-Lysine + 0.00280616 Mg → 0.00280616 apo-ACP + Biomass + 40 ADP + 40 H+ + 0.4846 PPi + 39.9972 Phosphate + 0.00280616 Dimethylbenzimidazole + 0.0250106 Peptidoglycan polymer (n-1 subunits) + 0.00280616 Cobinamide  (cytosol)

10. Peptidoglycan subunit synthesis
   Peptidoglycan polymer (n-1 subunits) + Undecaprenyl-diphospho-N-acetylmuramoyl--N-acetylglucosamine-L-ala-D-glu-meso-2-6-diaminopimeloyl-D-ala-D-ala ⇌ Bactoprenyl diphosphate + Peptidoglycan polymer (n subunits)  (cytosol)
   Genes: UKK76749.1

11. Lysophospholipase L1 (2-acylglycerophosphotidate, n-C14:1) (periplasm), EC 3.1.1.5
   1-tetradec-7-enoyl-sn-glycerol 3-phosphate + H2O → tetradecenoate + 2 H+ + Glycerol-3-phosphate  (cytosol)
   Genes: UKK75426.1

12. Lysophospholipase L2 (2-acylglycerophosphotidate, n-C12:0), EC 3.1.1.5
   2-dodecanoyl-sn-glycerol 3-phosphate + H2O ⇌ Glycerol-3-phosphate + ddca + 2 H+  (cytosol)
   Genes: UKK75426.1

13. Lysophospholipase L1 (2-acylglycerophosphotidate, n-C12:0) (periplasm), EC 3.1.1.5
   1-dodecanoyl-sn-glycerol 3-phosphate + H2O ⇌ H+ + Glycerol-3-phosphate + ddca  (cytosol)
   Genes: UKK75426.1

14. Lysophospholipase L2 (2-acylglycerophosphotidate, n-C18:1), EC 3.1.1.5
   2-octadec-11-enoyl-sn-glycerol 3-phosphate + H2O ⇌ octadecenoate + 2 H+ + Glycerol-3-phosphate  (cytosol)
   Genes: UKK75426.1

15. Lysophospholipase L1 (2-acylglycerophosphotidate, n-C18:1) (periplasm), EC 3.1.1.5
   1-octadec-11-enoyl-sn-glycerol 3-phosphate + H2O ⇌ 2 H+ + Glycerol-3-phosphate + octadecenoate  (cytosol)
   Genes: UKK75426.1

16. Lysophospholipase L1 (2-acylglycerophosphotidate, n-C16:0) (periplasm), EC 3.1.1.5
   1-hexadecanoyl-sn-glycerol 3-phosphate + H2O ⇌ 2 H+ + Glycerol-3-phosphate + Palmitate  (cytosol)
   Genes: UKK75426.1

17. Lysophospholipase L2 (2-acylglycerophosphotidate, n-C18:0), EC 3.1.1.5
   2-octadecanoyl-sn-glycerol 3-phosphate + H2O ⇌ ocdca + 2 H+ + Glycerol-3-phosphate  (cytosol)
   Genes: UKK75426.1

18. Lysophospholipase L1 (2-acylglycerophosphotidate, n-C18:0) (periplasm), EC 3.1.1.5
   1-octadecanoyl-sn-glycerol 3-phosphate + H2O ⇌ H+ + Glycerol-3-phosphate + ocdca  (cytosol)
   Genes: UKK75426.1

19. Lysophospholipase L2 (2-acylglycerophosphotidate, n-C16:1), EC 3.1.1.5
   2-hexadec-9-enoyl-sn-glycerol 3-phosphate + H2O ⇌ 2 H+ + Glycerol-3-phosphate + hexadecenoate  (cytosol)
   Genes: UKK75426.1

20. Lysophospholipase L2 (2-acylglycerophosphotidate, n-C16:0), EC 3.1.1.5
   2-hexadecanoyl-sn-glycerol 3-phosphate + H2O ⇌ 2 H+ + Glycerol-3-phosphate + Palmitate  (cytosol)
   Genes: UKK75426.1

21. Lysophospholipase L2 (2-acylglycerophosphotidate, n-C14:0), EC 3.1.1.5
   2-tetradecanoyl-sn-glycerol 3-phosphate + H2O ⇌ 2 H+ + Glycerol-3-phosphate + Myristic acid  (cytosol)
   Genes: UKK75426.1

22. glycerol-3-phosphate acyltransferase (C16:0), EC 2.3.1.15
   Palmitoyl-ACP + 2 H+ + Glycerol-3-phosphate → ACP + 1-hexadecanoyl-sn-glycerol 3-phosphate  (cytosol)
   Genes: UKK76290.1 or UKK75135.1 or UKK76431.1 or UKK75138.1

23. Lysophospholipase L1 (2-acylglycerophosphotidate, n-C16:1) (periplasm), EC 3.1.1.5
   1-hexadec-9-enoyl-sn-glycerol 3-phosphate + H2O ⇌ 2 H+ + Glycerol-3-phosphate + hexadecenoate  (cytosol)
   Genes: UKK75426.1

24. Lysophospholipase L1 (2-acylglycerophosphotidate, n-C14:0) (periplasm), EC 3.1.1.5
   H2O + 1-tetradecanoyl-sn-glycerol 3-phosphate ⇌ H+ + Glycerol-3-phosphate + Myristic acid  (cytosol)
   Genes: UKK75426.1

25. Phosphatidylglycerol synthase (n-C18:0), EC 2.7.8.5
   Glycerol-3-phosphate + CDP-1,2-dioctadecanoylglycerol → CMP + Phosphatidylglycerophosphate dioctadecanoyl  (cytosol)

26. phosphatidylglycerol phosphate phosphatase (n-C18:0), EC 3.1.3.27
   Phosphatidylglycerophosphate dioctadecanoyl + H2O → Phosphatidylglycerol dioctadecanoyl + Phosphate + H+  (cytosol)
   Genes: UKK76565.1 or UKK76217.1

27. stearoyl-cardiolipin synthase
   2 Phosphatidylglycerol dioctadecanoyl → Glycerol + Stearoylcardiolipin (B. subtilis)  (cytosol)

28. Lysophospholipase L2 (2-acylglycerophosphoethanolamine, n-C14:0), EC 3.1.1.5
   2-Acyl-sn-glycero-3-phosphoethanolamine tetradecanoyl + H2O ⇌ Myristic acid + H+ + Glycerophosphoethanolamine  (cytosol)
   Genes: UKK75426.1

29. Lysophospholipase L1 (2-acylglycerophosphoethanolamine, n-C16:1) (periplasm), EC 3.1.1.5
   1-Acyl-sn-glycero-3-phosphoethanolamine hexadec-9-enoyl + H2O ⇌ Glycerophosphoethanolamine + hexadecenoate + H+  (cytosol)
   Genes: UKK75426.1

30. Lysophospholipase L2 (2-acylglycerophosphoethanolamine, n-C12:0), EC 3.1.1.5
   2-Acyl-sn-glycero-3-phosphoethanolamine dodecanoyl + H2O ⇌ H+ + Glycerophosphoethanolamine + ddca  (cytosol)
   Genes: UKK75426.1

31. Lysophospholipase L1 (2-acylglycerophosphoethanolamine, n-C18:1) (periplasm), EC 3.1.1.5
   L-2-Lysophosphatidylethanolamine + H2O ⇌ H+ + Glycerophosphoethanolamine + octadecenoate  (cytosol)
   Genes: UKK75426.1

32. Lysophospholipase L2 (2-acylglycerophosphoethanolamine, n-C16:0), EC 3.1.1.5
   2-Acyl-sn-glycero-3-phosphoethanolamine (n-C16:0) + H2O ⇌ Palmitate + H+ + Glycerophosphoethanolamine  (cytosol)
   Genes: UKK75426.1

33. Lysophospholipase L1 (2-acylglycerophosphoglycerol, n-C16:0) (periplasm), EC 3.1.1.5
   1-Acyl-sn-glycero-3-phosphoglycerol hexadecanoyl + H2O ⇌ H+ + Palmitate + Glycerophosphoglycerol  (cytosol)
   Genes: UKK75426.1

34. Lysophospholipase L2 (2-acylglycerophosphoglycerol, n-C16:0), EC 3.1.1.5
   2-Acyl-sn-glycero-3-phosphoglycerol hexadecanoyl + H2O ⇌ H+ + Palmitate + Glycerophosphoglycerol  (cytosol)
   Genes: UKK75426.1

35. Lysophospholipase L1 (2-acylglycerophosphoethanolamine, n-C16:0) (periplasm), EC 3.1.1.5
   1-Acyl-sn-glycero-3-phosphoethanolamine hexadecanoyl + H2O ⇌ H+ + Palmitate + Glycerophosphoethanolamine  (cytosol)
   Genes: UKK75426.1

36. Lysophospholipase L2 (2-acylglycerophosphoethanolamine, n-C18:1), EC 3.1.1.5
   2-Acyl-sn-glycero-3-phosphoethanolamine octadec-11-enoyl + H2O ⇌ H+ + Glycerophosphoethanolamine + octadecenoate  (cytosol)
   Genes: UKK75426.1

37. Lysophospholipase L2 (2-acylglycerophosphoethanolamine, n-C18:0), EC 3.1.1.5
   2-Acyl-sn-glycero-3-phosphoethanolamine (n-C18:0) + H2O ⇌ H+ + Glycerophosphoethanolamine + ocdca  (cytosol)
   Genes: UKK75426.1

38. Lysophospholipase L1 (2-acylglycerophosphoethanolamine, n-C14:0) (periplasm), EC 3.1.1.5
   1-Acyl-sn-glycero-3-phosphoethanolamine tetradecanoyl + H2O ⇌ H+ + Glycerophosphoethanolamine + Myristic acid  (cytosol)
   Genes: UKK75426.1

39. Lysophospholipase L1 (2-acylglycerophosphoethanolamine, n-C12:0) (periplasm), EC 3.1.1.5
   1-Acyl-sn-glycero-3-phosphoethanolamine dodecanoyl + H2O ⇌ H+ + Glycerophosphoethanolamine + ddca  (cytosol)
   Genes: UKK75426.1

40. Lysophospholipase L1 (2-acylglycerophosphoethanolamine, n-C14:1) (periplasm), EC 3.1.1.5
   1-Acyl-sn-glycero-3-phosphoethanolamine tetradec-7-enoyl + H2O ⇌ H+ + Glycerophosphoethanolamine + tetradecenoate  (cytosol)
   Genes: UKK75426.1

41. Lysophospholipase L2 (2-acylglycerophosphoethanolamine, n-C16:1), EC 3.1.1.5
   2-Acyl-sn-glycero-3-phosphoethanolamine hexadec-9-enoyl + H2O ⇌ H+ + Glycerophosphoethanolamine + hexadecenoate  (cytosol)
   Genes: UKK75426.1

42. Lysophospholipase L1 (2-acylglycerophosphoglycerol, n-C16:1) (periplasm), EC 3.1.1.5
   1-Acyl-sn-glycero-3-phosphoglycerol hexadec-9-enoyl + H2O ⇌ Glycerophosphoglycerol + H+ + hexadecenoate  (cytosol)
   Genes: UKK75426.1

43. Lysophospholipase L2 (2-acylglycerophosphoglycerol, n-C12:0), EC 3.1.1.5
   2-Acyl-sn-glycero-3-phosphoglycerol dodecanoyl + H2O ⇌ H+ + ddca + Glycerophosphoglycerol  (cytosol)
   Genes: UKK75426.1

44. Lysophospholipase L1 (2-acylglycerophosphoglycerol, n-C12:0) (periplasm), EC 3.1.1.5
   1-Acyl-sn-glycero-3-phosphoglycerol dodecanoyl + H2O ⇌ H+ + ddca + Glycerophosphoglycerol  (cytosol)
   Genes: UKK75426.1

45. Lysophospholipase L1 (2-acylglycerophosphoglycerol, n-C18:0) (periplasm), EC 3.1.1.5
   1-Acyl-sn-glycero-3-phosphoglycerol octadecanoyl + H2O ⇌ H+ + ocdca + Glycerophosphoglycerol  (cytosol)
   Genes: UKK75426.1

46. Lysophospholipase L2 (2-acylglycerophosphoglycerol, n-C18:0), EC 3.1.1.5
   2-Acyl-sn-glycero-3-phosphoglycerol octadecanoyl + H2O ⇌ H+ + ocdca + Glycerophosphoglycerol  (cytosol)
   Genes: UKK75426.1

47. Lysophospholipase L1 (2-acylglycerophosphoglycerol, n-C14:1) (periplasm), EC 3.1.1.5
   1-Acyl-sn-glycero-3-phosphoglycerol tetradec-7-enoyl + H2O ⇌ H+ + Glycerophosphoglycerol + tetradecenoate  (cytosol)
   Genes: UKK75426.1

48. Lysophospholipase L2 (2-acylglycerophosphoglycerol, n-C14:0), EC 3.1.1.5
   2-Acyl-sn-glycero-3-phosphoglycerol tetradecanoyl + H2O ⇌ H+ + Glycerophosphoglycerol + Myristic acid  (cytosol)
   Genes: UKK75426.1

49. Lysophospholipase L2 (2-acylglycerophosphoglycerol, n-C18:1), EC 3.1.1.5
   2-Acyl-sn-glycero-3-phosphoglycerol octadec-11-enoyl + H2O ⇌ H+ + Glycerophosphoglycerol + octadecenoate  (cytosol)
   Genes: UKK75426.1

50. Lysophospholipase L1 (2-acylglycerophosphoglycerol, n-C14:0) (periplasm), EC 3.1.1.5
   1-Acyl-sn-glycero-3-phosphoglycerol tetradecanoyl + H2O ⇌ H+ + Glycerophosphoglycerol + Myristic acid  (cytosol)
   Genes: UKK75426.1

51. Lysophospholipase L1 (2-acylglycerophosphoglycerol, n-C18:1) (periplasm), EC 3.1.1.5
   1-Acyl-sn-glycero-3-phosphoglycerol octadec-11-enoyl + H2O ⇌ H+ + Glycerophosphoglycerol + octadecenoate  (cytosol)
   Genes: UKK75426.1

52. Lysophospholipase L2 (2-acylglycerophosphoglycerol, n-C16:1), EC 3.1.1.5
   2-Acyl-sn-glycero-3-phosphoglycerol hexadec-9-enoyl + H2O ⇌ H+ + Glycerophosphoglycerol + hexadecenoate  (cytosol)
   Genes: UKK75426.1

53. fatty-acid--CoA ligase (hexadecenoate), peroxisomal
   ATP + CoA + hexadecenoate → Hexadecenoyl-CoA + PPi + AMP  (cytosol)
   Genes: UKK75512.1 or UKK76153.1 or UKK74794.1 or UKK75511.1

54. fatty-acid--CoA ligase (octadecenoate)
   ATP + CoA + octadecenoate → Octadecenoyl-CoA + PPi + AMP  (cytosol)
   Genes: UKK75512.1 or UKK76153.1 or UKK74794.1 or UKK75511.1

55. DNA replication
   → DNA replication  (cytosol)
   Genes: (UKK76204.1 and UKK75973.1 and UKK76774.1 and UKK76011.1 and UKK76177.1 and UKK76235.1 and UKK76111.1 and UKK75624.1 and (UKK76997.1 or UKK75804.1) and UKK75489.1 and UKK76023.1 and UKK75702.1) or UKK75817.1 or UKK76721.1

56. isohexadecanoyl-Phosphatidylglycerophosphate phosphohydrolase, EC 3.1.3.27
   Diisohexadecanoylphosphatidylglycerophosphate + H2O → Diisohexadecanoylphosphatidylglycerol + Phosphate + H+  (cytosol)
   Genes: UKK76565.1 or UKK76217.1

57. aminopeptidase, EC 3.4.13.18
   gly-asp-L + H2O ⇌ Glycine + L-Aspartate  (cytosol)
   Genes: UKK76063.1 or UKK77058.1

58. Gly-Phe aminopeptidase, EC 3.4.11.2
   Gly-Phe + H2O ⇌ L-Phenylalanine + Glycine  (cytosol)
   Genes: UKK76063.1 or UKK77058.1

59. aminopeptidase, EC 3.4.13.18
   L-alanylglycine + H2O ⇌ L-Alanine + Glycine  (cytosol)
   Genes: UKK76063.1 or UKK77058.1

60. Gly-Try aminopeptidase, EC 3.4.11.2
   Gly-Tyr + H2O ⇌ L-Tyrosine + Glycine  (cytosol)
   Genes: UKK76063.1 or UKK77058.1

61. aminopeptidase, EC 3.4.13.18
   Gly-Gln + H2O ⇌ Glycine + L-Glutamine  (cytosol)
   Genes: UKK76063.1 or UKK77058.1

62. Gly-Cys aminopeptidase, EC 3.4.11.2
   Gly-Cys + H2O ⇌ Glycine + L-Cysteine  (cytosol)
   Genes: UKK76063.1 or UKK77058.1

63. methionyl aminopeptidase
   gly-glu-L + H2O ⇌ L-Glutamate + Glycine  (cytosol)
   Genes: UKK76063.1 or UKK77058.1

64. 10-Formyltetrahydrofolate:L-glutamate ligase (ADP-forming), EC 6.3.2.12, 6.3.2.17
   10-Formyltetrahydrofolate + ATP + L-Glutamate → 10-Formyl-THF-L-glutamate + ADP + Phosphate + H+  (cytosol)
   Genes: UKK75528.1 and UKK75528.1

65. methionyl aminopeptidase
   ala-L-glu-L + H2O ⇌ L-Glutamate + L-Alanine  (cytosol)
   Genes: UKK76063.1 or UKK77058.1

66. methionyl aminopeptidase
   ala-L-Thr-L + H2O ⇌ L-Threonine + L-Alanine  (cytosol)
   Genes: UKK76063.1 or UKK77058.1

67. aminopeptidase, EC 3.4.13.18
   Ala-Gln + H2O ⇌ L-Alanine + L-Glutamine  (cytosol)
   Genes: UKK76063.1 or UKK77058.1

68. aminopeptidase, EC 3.4.13.18
   ala-L-asp-L + H2O ⇌ L-Alanine + L-Aspartate  (cytosol)
   Genes: UKK76063.1 or UKK77058.1

69. aminopeptidase, EC 3.4.13.18
   Ala-His + H2O ⇌ L-Alanine + L-Histidine  (cytosol)
   Genes: UKK76063.1 or UKK77058.1

70. methionyl aminopeptidase
   met-L-ala-L + H2O + H+ ⇌ L-Alanine + L-Methionine  (cytosol)
   Genes: UKK76063.1 or UKK77058.1

71. L-methionine:thioredoxin-disulfide S-oxidoreductase [L-methionine (R)-S-oxide-forming], EC 1.8.4.14
   H2O + L-Methionine + trdox ⇌ L-Methionine (R)-S-oxide + trdrd  (cytosol)
   Genes: UKK75775.1

72. O3-acetyl-L-serine:thiosulfate 2-amino-2-carboxyethyltransferase (reducing, L-cysteine-forming), EC 2.5.1.47, 2.5.1.49
   H2S2O3 + O-Acetyl-L-serine + trdrd → Acetate + Sulfite + H+ + L-Cysteine + trdox  (cytosol)
   Genes: UKK74832.1 or UKK75843.1

73. sulphite reductase, EC 1.8.7.1
   3 H2O + H2S + 3 Oxidizedferredoxin ⇌ 6 H+ + Sulfite + 3 Reducedferredoxin  (cytosol)
   Genes: UKK74778.1

74. pyruvate ferredoxin oxidoreductase, EC 1.2.7.1
   Reducedferredoxin + CO2 + Acetyl-CoA + H+ ⇌ Oxidizedferredoxin + CoA + Pyruvate  (cytosol)
   Genes: UKK76904.1

75. UTP:pyruvate 2-O-phosphotransferase, EC 2.7.1.40
   UTP + Pyruvate → UDP + Phosphoenolpyruvate + H+  (cytosol)
   Genes: UKK75542.1

76. CTP:pyruvate 2-O-phosphotransferase, EC 2.7.1.40
   Pyruvate + CTP → Phosphoenolpyruvate + H+ + CDP  (cytosol)
   Genes: UKK75542.1

77. 2-Acetolactate pyruvate-lyase (carboxylating), EC 2.2.1.6
   Pyruvate + 2-Hydroxyethyl-ThPP → TPP + ALCTT  (cytosol)

78. (S)-2-Aceto-2-hydroxybutanoate pyruvate-lyase (carboxylating), EC 2.2.1.6
   2-Oxobutyrate + 2-Hydroxyethyl-ThPP ⇌ TPP + 2-Aceto-2-hydroxybutanoate  (cytosol)
   Genes: UKK75589.1 and UKK75590.1

79. pyruvate carboxylase
   H2O + ATP + CO2 + Pyruvate → ADP + Phosphate + Oxaloacetate + 2 H+  (cytosol)

80. 3-(indol-3-yl)pyruvate:ferredoxin oxidoreductase (decarboxylating,CoA-indole-acetylating), EC 1.2.7.8
   Indolepyruvate + CoA + Oxidizedferredoxin ⇌ S-2-(Indol-3-yl)acetyl-CoA + CO2 + Reducedferredoxin  (cytosol)
   Genes: UKK75009.1 or UKK75010.1

81. AMP,sulfite:thioredoxin-disulfide oxidoreductase(adenosine-5'-phosphosulfate-forming), EC 1.8.4.10
   APS + trdrd → AMP + H+ + Sulfite + trdox  (cytosol)
   Genes: UKK74773.1

82. hydrogen peroxide reductase (thioredoxin), EC 1.11.1.-
   H2O2 + trdrd → 2 H2O + trdox  (cytosol)
   Genes: UKK75872.1

83. aminopeptidase, EC 3.4.13.18
   Gly-Met + H2O ⇌ Glycine + L-Methionine  (cytosol)
   Genes: UKK76063.1 or UKK77058.1

84. Gly-Leu aminopeptidase, EC 3.4.11.2
   Gly-Leu + H2O ⇌ Glycine + L-Leucine  (cytosol)
   Genes: UKK76063.1 or UKK77058.1

85. methionyl aminopeptidase
   gly-asn-L + H2O ⇌ Glycine + L-Asparagine  (cytosol)
   Genes: UKK76063.1 or UKK77058.1

86. Sulfate adenyltransferase
   GTP + Sulfate + H2O + ATP → GDP + APS + Phosphate + PPi + H+  (cytosol)
   Genes: UKK74774.1 and UKK74775.1

87. O-Succinylbenzoyl-CoA 1,4-dihydroxy-2-naphthoate-lyase, EC 4.1.3.36
   Succinylbenzoyl-CoA → CoA + 1-4-Dihydroxy-2-naphthoate  (cytosol)
   Genes: UKK75737.1

88. 1-tetradecanoyl-sn-glycerol 3-phosphate O-acyltransferase (n-C14:0), EC 2.3.1.51
   1-tetradecanoyl-sn-glycerol 3-phosphate + H+ + Myristoyl-ACP → 1,2-ditetradecanoyl-sn-glycerol 3-phosphate + ACP  (cytosol)
   Genes: UKK75129.1 or UKK77177.1

89. CDP-diacylglycerol synthetase (n-C14:0), EC 2.7.7.41
   CTP + 1,2-ditetradecanoyl-sn-glycerol 3-phosphate → PPi + H+ + CDP-1,2-ditetradecanoylglycerol  (cytosol)
   Genes: UKK75793.1

90. Phosphatidylserine syntase (n-C14:0), EC 2.7.8.8
   CDP-1,2-ditetradecanoylglycerol + L-Serine → phosphatidylserine ditetradecanoyl + CMP + 2 H+  (cytosol)
   Genes: UKK76013.1

91. Phosphatidylserine decarboxylase (n-C14:0), EC 4.1.1.65
   2 H+ + phosphatidylserine ditetradecanoyl → phosphatidylethanolamine ditetradecanoyl + CO2  (cytosol)
   Genes: UKK76012.1

92. isohexadecanoyl-phosphatidate cytidylyltransferase, EC 2.7.7.41
   1,2-diisohexadecanoyl-sn-glycerol 3-phosphate + CTP → PPi + H+ + CDP-1,2-diisohexadecanoylglycerol  (cytosol)
   Genes: UKK75793.1

93. isohexadecanoyl-CDPdiacylglycerol-serine O-phosphatidyltransferase, EC 2.7.8.8
   CDP-1,2-diisohexadecanoylglycerol + L-Serine → Diisohexadecanoylphosphatidylserine + CMP + 2 H+  (cytosol)
   Genes: UKK76013.1

94. isohexadecanoyl-phosphatidylserine decarboxylase, EC 4.1.1.65
   2 H+ + Diisohexadecanoylphosphatidylserine → Diisohexadecanoylphosphatidylethanolamine + CO2  (cytosol)
   Genes: UKK76012.1

95. Lactose galactohydrolase, EC 3.2.1.108, 3.2.1.23
   LACT + H2O ⇌ Galactose + D-Glucose  (cytosol)
   Genes: UKK76408.1 or UKK76961.1 or UKK74952.1 or UKK75765.1 or UKK76310.1 or UKK76413.1 or UKK74970.1 or UKK74617.1 or UKK76410.1 or UKK77051.1 or UKK77201.1 or UKK75029.1 or UKK75438.1 or UKK74796.1 or UKK76409.1

96. Maltodextrin glucosidase (maltopentaose)
   Maltopentaose + H2O ⇌ Maltotetraose + D-Glucose  (cytosol)
   Genes: UKK74686.1

97. Maltodextrin glucosidase (maltohexaose)
   H2O + Maltohexaose ⇌ D-Glucose + Maltopentaose  (cytosol)
   Genes: UKK74686.1

98. Amylomaltase (maltohexaose), EC 2.4.1.25
   Maltose + Maltohexaose ⇌ Maltoheptaose + D-Glucose  (cytosol)
   Genes: UKK76503.1

99. Maltodextrin phosphorylase (maltopentaose)
   Phosphate + Maltopentaose ⇌ Glucose-1-phosphate + Maltotetraose  (cytosol)
   Genes: UKK76770.1

100. 1,4-alpha-glucan-branching enzyme
   Glycogen + Phosphate ⇌ glycogen(n-1) + Glucose-1-phosphate  (cytosol)
   Genes: UKK76770.1

101. Maltodextrin phosphorylase (maltohexaose)
   Phosphate + Maltohexaose ⇌ Glucose-1-phosphate + Maltopentaose  (cytosol)
   Genes: UKK76770.1

102. Methyltransferase, EC 2.1.1.-
   S-Adenosyl-L-methionine + Tetrahydropteroyltri-L-glutamate → S-Adenosyl-homocysteine + 5-Methyltetrahydropteroyltri-L-glutamate + H+  (cytosol)
   Genes: UKK75337.1

103. CDP-diacylglycerol synthetase (n-C14:1), EC 2.7.7.41
   1,2-ditetradec-7-enoyl-sn-glycerol 3-phosphate + CTP → CDP-1,2-ditetradec-7-enoylglycerol + PPi + H+  (cytosol)
   Genes: UKK75793.1

104. Phosphatidylserine syntase (n-C14:1), EC 2.7.8.8
   L-Serine + CDP-1,2-ditetradec-7-enoylglycerol → CMP + 2 H+ + phosphatidylserine ditetradec-7-enoyl  (cytosol)
   Genes: UKK76013.1

105. Phosphatidylserine decarboxylase (n-C14:1), EC 4.1.1.65
   phosphatidylserine ditetradec-7-enoyl + 2 H+ → phosphatidylethanolamine ditetradec-7-enoyl + CO2  (cytosol)
   Genes: UKK76012.1

106. NADH dehydrogenase (menaquinone-8 & 0 protons), EC 1.6.5.3
   Menaquinone 8 + NADH + H+ → Menaquinol 8 + NAD  (cytosol)
   Genes: UKK74741.1

107. 13-methyl-3-oxo-tetra-decanoyl-ACP:NADP+ oxidoreductase, EC 1.1.1.0
   13-methyl-3-oxo-tetra-decanoyl-ACP + NADPH + H+ ⇌ 13-methyl-3-hydroxy-tetra-decanoyl-ACP + NADP  (cytosol)
   Genes: UKK74894.1 or UKK75133.1

108. ATP:L-selenomethione S-adenosyltransferase, EC 2.5.1.6
   Selenomethionine + H2O + ATP → Se-Adenosylselenomethionine + Phosphate + PPi + H+  (cytosol)
   Genes: UKK76349.1

109. 8-methyl-3-oxo-nonanoyl-ACP:NADP+ oxidoreductase, EC 1.1.1.0
   8-methyl-3-oxo-nonanoyl-ACP + NADPH + H+ ⇌ 8-methyl-3-hydroxy-nonanoyl-ACP + NADP  (cytosol)
   Genes: UKK74894.1 or UKK75133.1

110. NAD kinase (dTTP), EC 2.7.1.23
   TTP + NAD → dTDP + NADP + H+  (cytosol)
   Genes: UKK76488.1

111. palmitoyl-lipoteichoic acid synthesis (n=24), linked, N-acetylglucosamine substituted, EC 2.7.8.-
   Palmitoyllipoteichoic acid (n=24), linked, unsubstituted + 24 UDP-N-acetylglucosamine ⇌ Palmitoyllipoteichoic acid (n=24), linked, N-acetyl-D-glucosamine + 24 UDP  (cytosol)
   Genes: UKK75678.1

112. methionyl aminopeptidase
   gly-pro-L + H2O → L-Proline + Glycine  (cytosol)
   Genes: UKK76063.1 or UKK77058.1

113. phosphatidylglycerol phosphate phosphatase (n-C16:1), EC 3.1.3.27
   Phosphatidylglycerophosphate dihexadec-9-enoyl + H2O → Phosphatidylglycerol dihexadec-9-enoyl + Phosphate + H+  (cytosol)
   Genes: UKK76565.1 or UKK76217.1

114. FACOAL150(anteiso), EC 6.2.1.3
   fa4 + ATP + CoA → fa4coa + PPi + AMP  (cytosol)
   Genes: UKK75512.1 or UKK76153.1 or UKK74794.1 or UKK75511.1

115. isotetradecanoyl-phosphatidate cytidylyltransferase, EC 2.7.7.41
   1,2-diisotetradecanoyl-sn-glycerol 3-phosphate + CTP → PPi + H+ + CDP-1,2-diisotetradecanoylglycerol  (cytosol)
   Genes: UKK75793.1

116. isotetradecanoyl-CDPdiacylglycerol-serine O-phosphatidyltransferase, EC 2.7.8.8
   CDP-1,2-diisotetradecanoylglycerol + L-Serine → Diisotetradecanoylphosphatidylserine + CMP + 2 H+  (cytosol)
   Genes: UKK76013.1

117. isotetradecanoyl-phosphatidylserine decarboxylase, EC 4.1.1.65
   2 H+ + Diisotetradecanoylphosphatidylserine → Diisotetradecanoylphosphatidylethanolamine + CO2  (cytosol)
   Genes: UKK76012.1

118. anteisopentadecanoyl-lipoteichoic acid synthesis (n=24), linked, N-acetylglucosamine substituted, EC 2.7.8.-
   Anteisopentadecanoyllipoteichoic acid (n=24), linked, unsubstituted + 24 UDP-N-acetylglucosamine ⇌ Anteisopentadecanoyllipoteichoic acid (n=24), linked, N-acetyl-D-glucosamine + 24 UDP  (cytosol)
   Genes: UKK75678.1

119. 4-methyl-3-oxo-pentanoyl-ACP:NADP+ oxidoreductase, EC 1.1.1.0
   4-methyl-3-oxo-pentanoyl-ACP + NADPH + H+ ⇌ 4-methyl-3-hydroxy-pentanoyl-ACP + NADP  (cytosol)
   Genes: UKK74894.1 or UKK75133.1

120. 10-methyl-3-oxo-undecanoyl-ACP:NADP+ oxidoreductase, EC 1.1.1.0
   10-methyl-3-oxo-undecanoyl-ACP + NADPH + H+ ⇌ 10-methyl-3-hydroxy-undecanoyl-ACP + NADP  (cytosol)
   Genes: UKK74894.1 or UKK75133.1

121. 5-methyl-3-oxo-hexanoyl-ACP:NADP+ oxidoreductase, EC 1.1.1.0
   5-methyl-3-oxo-hexanoyl-ACP + NADPH + H+ ⇌ NADP + 5-methyl-3-hydroxy-hexanoyl-ACP  (cytosol)
   Genes: UKK74894.1 or UKK75133.1

122. 5-methyl-3-hydroxy-hexanoyl-ACP hydro-lyase, EC 4.2.1.0
   5-methyl-3-hydroxy-hexanoyl-ACP ⇌ 5-methyl-trans-hex-2-enoyl-ACP + H2O  (cytosol)
   Genes: UKK76752.1

123. myo-Inositol-1-phosphate synthase
   Inositol 1-phosphate ⇌ D-glucose-6-phosphate  (cytosol)
   Genes: UKK74913.1

124. D-glucose-6-phosphate aldose-ketose-isomerase, EC 5.3.1.9
   D-glucose-6-phosphate ⇌ D-fructose-6-phosphate  (cytosol)
   Genes: UKK75746.1

125. D-mannose-6-phosphate aldose-ketose-isomerase, EC 5.3.1.8
   D-mannose-6-phosphate ⇌ D-fructose-6-phosphate  (cytosol)
   Genes: UKK76747.1 or UKK75838.1

126. guanylate kinase (GMP:dATP)
   H+ + dATP + GMP ⇌ GDP + dADP  (cytosol)
   Genes: UKK76458.1